iCN718 strain model 470.774, a genome-scale metabolic model of Acinetobacter baumannii strain 470.774: subsystems with one or two reactions

Pentose and glucuronate interconversions
1. UDPglucose 6-dehydrogenase (UDPGD), EC 1.1.1.22
   H2O + 2 NAD+ + UDPglucose <=> 3 H+ + 2 NADH + UDP-D-glucuronate  (cytosol)
   Genes: ABAYE3802

Galactose metabolism
1. UTP-glucose-1-phosphate uridylyltransferase (irreversible) (GALUi), EC 2.7.7.64, 2.7.7.9
   D-Glucose 1-phosphate + H+ + UTP C9H11N2O15P3 <=> Diphosphate + UDPglucose  (cytosol)
   Genes: ABAYE3803
2. UDPglucose 4-epimerase (UDPG4E), EC 5.1.3.2
   UDPglucose <=> UDPgalactose  (cytosol)
   Genes: ABAYE1562

Ascorbate and aldarate metabolism
1. Aldehyde dehydrogenase  D Glucuronolactone  NADH (ALDD32), EC 1.2.1.3
   D Glucurone C6H8O6 + 2 H2O + NAD+ <=> D-Glucarate + 3 H+ + NADH  (cytosol)
   Genes: ABAYE1028 or ABAYE1460 or ABAYE2333 or ABAYE2837

Inositol metabolism
1. Methylmalonate-semialdehyde dehydrogenase (malonic semialdehyde) (MMSAD3), EC 1.2.1, 1.2.1.18, 1.2.1.27
   CoA + Malonate semialdehyde + NAD+ => Acetyl-CoA + CO2 + NADH  (cytosol)
   Genes: ABAYE1296 or ABAYE3768

Taurine and hypotaurine metabolism
1. Taurine dioxygenase (TAUDO), EC 1.14.11.17
   2-Oxoglutarate + O2 + Taurine C2H7NO3S => Aminoacetaldehyde + CO2 + H+ + Sulfite + Succinate  (cytosol)
   Genes: ABAYE2209

D-Glutamine and D-glutamate metabolism
1. GMNA
   D glutamine => D-Glutamate + Ammonium  (cytosol)
   Genes: ABAYE2832 or ABAYE2188
2. Glutamate racemase (GLUR), EC 5.1.1.3
   D-Glutamate <=> L-Glutamate  (cytosol)
   Genes: ABAYE0082 or ABAYE3395

D-Alanine metabolism
1. Alanine racemase (ALAR), EC 5.1.1.1
   L-Alanine <=> D-Alanine  (cytosol)
   Genes: ABAYE1380 or ABAYE3773
2. D-alanine-D-alanine ligase (reversible) (ALAALAr), EC 6.3.2.4
   2 D-Alanine + ATP C10H12N5O13P3 => ADP C10H12N5O10P2 + D-Alanyl-D-alanine + H+ + Phosphate  (cytosol)
   Genes: ABAYE0150

Coenzymes and prosthetic groups
1. Folate reductase (FOLR2), EC 1.5.1.3
   7,8-Dihydrofolate + NADP+ => Folate + NADPH  (cytosol)
   Genes: ABAYE3315 or ABAYE3644

Biomass and maintenance functions
1. ATP maintenance requirement (ATPM), EC 3.6.1.15, 3.6.1.3, 3.6.1.5
   ATP C10H12N5O13P3 + H2O => ADP C10H12N5O10P2 + H+ + Phosphate  (cytosol)
2. BIOMASS__3
   46 ATP C10H12N5O13P3 + 0.03 Cav c + 0.02 Lipids c + 0.005 Lps c + 0.027 Peptido + 0.04 Phospholipid c + 0.6 protein + 0.19 RNA c => 46 ADP C10H12N5O10P2 + Biomass: total + 46 Phosphate  (cytosol)

IMAL transport
1. Maltose transport in via proton symport (MALTt2)
   H+ [extracellular space] + Maltose C12H22O11 [extracellular space] => H+ [cytosol] + Maltose C12H22O11 [cytosol]

FRU transport
1. D-fructose transport via PEP:Pyr PTS (FRUpts)
   D-Fructose [extracellular space] + Phosphoenolpyruvate [cytosol] => D-Fructose 1-phosphate [cytosol] + Pyruvate [cytosol]

GLC transport
1. D-glucose transport via ABC system (GLCabc), EC 3.6.3.17
   ATP C10H12N5O13P3 [cytosol] + D-Glucose [extracellular space] + H2O [cytosol] => ADP C10H12N5O10P2 [cytosol] + D-Glucose [cytosol] + H+ [cytosol] + Phosphate [cytosol]

GLUC transport
1. D gluconate transport via proton symport (GLCNt2ir)
   D Gluconate C6H11O7 [extracellular space] + H+ [extracellular space] => D Gluconate C6H11O7 [cytosol] + H+ [cytosol]

MLT transport
1. Maltose transport via ABC system (MALTabc), EC 3.6.3.19
   ATP C10H12N5O13P3 [cytosol] + H2O [cytosol] + Maltose C12H22O11 [extracellular space] => ADP C10H12N5O10P2 [cytosol] + H+ [cytosol] + Maltose C12H22O11 [cytosol] + Phosphate [cytosol]

MNT transport
1. Mannitol transport via PEP:Pyr PTS (MNLpts)
   D-Mannitol [extracellular space] + Phosphoenolpyruvate [cytosol] => D-Mannitol 1-phosphate [cytosol] + Pyruvate [cytosol]

NAGA transport
1. N-Acetyl-D-glucosamine transport via PEP:Pyr PTS (ACGApts)
   N-Acetyl-D-glucosamine [extracellular space] + Phosphoenolpyruvate [cytosol] => N-Acetyl-D-glucosamine 6-phosphate [cytosol] + Pyruvate [cytosol]

SUC transport
1. Sucrose transport in via ABC transport (SUCRabc)
   ATP C10H12N5O13P3 [cytosol] + H2O [cytosol] + Sucrose C12H22O11 [extracellular space] => ADP C10H12N5O10P2 [cytosol] + H+ [cytosol] + Phosphate [cytosol] + Sucrose C12H22O11 [cytosol]

TRE transport
1. Trehalose transport in via proton symporter (TREt2)
   H+ [extracellular space] + Trehalose [extracellular space] => H+ [cytosol] + Trehalose [cytosol]

2PG transport
1. D Glycerate 2 phosphate transport inout via proton symport (2PGt6)
   D-Glycerate 2-phosphate [extracellular space] + H+ [extracellular space] => D-Glycerate 2-phosphate [cytosol] + H+ [cytosol]

3PG transport
1. 3 Phospho D glycerate transport inout via proton symport (3PGt6)
   3-Phospho-D-glycerate [extracellular space] + H+ [extracellular space] => 3-Phospho-D-glycerate [cytosol] + H+ [cytosol]

AKG transport
1. 2 oxoglutarate reversible transport via symport (AKGt2r)
   2-Oxoglutarate [extracellular space] + H+ [extracellular space] => 2-Oxoglutarate [cytosol] + H+ [cytosol]
   Genes: ABAYE0815

CIT transport
1. Citrate reversible transport via symport (CITt2r)
   Citrate [extracellular space] + H+ [extracellular space] => Citrate [cytosol] + H+ [cytosol]

FORMATE transport
1. Formate transport via diffusion (FORt)
   Formate [extracellular space] => Formate [cytosol]

ICIT transport
1. Isocitrate transport inout via proton symport (ICITt2)
   H+ [extracellular space] + Isocitrate [extracellular space] => H+ [cytosol] + Isocitrate [cytosol]

MAL transport
1. Malate transport via proton symport (2 H) (MALt2_2)
   2 H+ [extracellular space] + L-Malate [extracellular space] => 2 H+ [cytosol] + L-Malate [cytosol]
   Genes: ABAYE1360 or ABAYE1202
2. SUCMALt
   L-Malate [cytosol] + Succinate [extracellular space] <=> L-Malate [extracellular space] + Succinate [cytosol]

SUCC transport
1. Succinate transport via proton symport (SUCCt2r)
   H+ [extracellular space] + Succinate [extracellular space] => H+ [cytosol] + Succinate [cytosol]
   Genes: ABAYE2858
2. Succinate transport via ABC system (SUCCabc)
   ATP C10H12N5O13P3 [cytosol] + H2O [cytosol] + Succinate [extracellular space] => ADP C10H12N5O10P2 [cytosol] + H+ [cytosol] + Phosphate [cytosol] + Succinate [cytosol]

GLYCOLATE transport
1. Glycolate transport via diffusion (GLYCLTt)
   Glycolate C2H3O3 [extracellular space] => Glycolate C2H3O3 [cytosol]

NO3 transport
1. Nitrate transport, extracellular (NO3t)
   Nitrate [extracellular space] => Nitrate [cytosol]
   Genes: ABAYE1150 or ABAYE1725 or ABAYE1768 or ABAYE1785

PI transport
1. Phosphate transport in/out via three Na+ symporter (PIt7)
   3 Sodium [extracellular space] + Phosphate [extracellular space] => 3 Sodium [cytosol] + Phosphate [cytosol]
   Genes: ABAYE3171

SLF transport
1. Sulfate transport via ABC system (SULabc), EC 3.6.3.25
   ATP C10H12N5O13P3 [cytosol] + H2O [cytosol] + Sulfate [extracellular space] => ADP C10H12N5O10P2 [cytosol] + H+ [cytosol] + Phosphate [cytosol] + Sulfate [cytosol]
   Genes: ABAYE0928 and ABAYE0926 and ABAYE0930 and ABAYE0927

ASP transport
1. L-aspartate transport via ABC system (ASPabc), EC 3.6.3.21
   L-Aspartate [extracellular space] + ATP C10H12N5O13P3 [cytosol] + H2O [cytosol] => ADP C10H12N5O10P2 [cytosol] + L-Aspartate [cytosol] + H+ [cytosol] + Phosphate [cytosol]
   Genes: artP and ABAYE2160 and ABAYE2161 and ABAYE2159
2. L aspartate reversible transport via proton symport (ASPt2r)
   L-Aspartate [extracellular space] + H+ [extracellular space] => L-Aspartate [cytosol] + H+ [cytosol]
   Genes: ABAYE3346

CYS transport
1. L-cysteine transport via ABC system (CYSabc), EC 3.6.3.21
   ATP C10H12N5O13P3 [cytosol] + L-Cysteine [extracellular space] + H2O [cytosol] => ADP C10H12N5O10P2 [cytosol] + L-Cysteine [cytosol] + H+ [cytosol] + Phosphate [cytosol]
2. L cysteine reversible transport via proton symport (CYSt2r)
   L-Cysteine [extracellular space] + H+ [extracellular space] => L-Cysteine [cytosol] + H+ [cytosol]

DALA transport
1. D-alanine transport via proton symport (DALAt2r)
   D-Alanine [extracellular space] + H+ [extracellular space] => D-Alanine [cytosol] + H+ [cytosol]

DGLU transport
1. D glutamate transport in via proton symport (GLU_Dt2)
   D-Glutamate [extracellular space] + H+ [extracellular space] => D-Glutamate [cytosol] + H+ [cytosol]

HIS transport
1. L-histidine transport via ABC system (HISabc), EC 3.6.3.21
   ATP C10H12N5O13P3 [cytosol] + H2O [cytosol] + L-Histidine [extracellular space] => ADP C10H12N5O10P2 [cytosol] + H+ [cytosol] + L-Histidine [cytosol] + Phosphate [cytosol]
   Genes: ABAYE1177 or ABAYE1180 or ABAYE1179 or ABAYE1178
2. L histidine reversible transport via proton symport (HISt2r)
   H+ [extracellular space] + L-Histidine [extracellular space] => H+ [cytosol] + L-Histidine [cytosol]

ILE transport
1. L-isoleucine transport via ABC system (ILEabc)
   ATP C10H12N5O13P3 [cytosol] + H2O [cytosol] + L-Isoleucine [extracellular space] => ADP C10H12N5O10P2 [cytosol] + H+ [cytosol] + L-Isoleucine [cytosol] + Phosphate [cytosol]
2. L isoleucine reversible transport via proton symport (ILEt2r)
   H+ [extracellular space] + L-Isoleucine [extracellular space] => H+ [cytosol] + L-Isoleucine [cytosol]
   Genes: ABAYE1619

LEU transport
1. L-leucine transport via ABC system (LEUabc)
   ATP C10H12N5O13P3 [cytosol] + H2O [cytosol] + L-Leucine [extracellular space] => ADP C10H12N5O10P2 [cytosol] + H+ [cytosol] + L-Leucine [cytosol] + Phosphate [cytosol]
2. L leucine reversible transport via proton symport (LEUt2r)
   H+ [extracellular space] + L-Leucine [extracellular space] => H+ [cytosol] + L-Leucine [cytosol]
   Genes: ABAYE1619

LYS transport
1. L-lysine transport via ABC system (LYSabc), EC 3.6.3.21
   ATP C10H12N5O13P3 [cytosol] + H2O [cytosol] + L-Lysine [extracellular space] => ADP C10H12N5O10P2 [cytosol] + H+ [cytosol] + L-Lysine [cytosol] + Phosphate [cytosol]
   Genes: ABAYE2253
2. L lysine transport out via proton antiport reversible (LYSt3r)
   H+ [extracellular space] + L-Lysine [cytosol] <=> H+ [cytosol] + L-Lysine [extracellular space]
   Genes: ABAYE0237 or ABAYE2263 or ABAYE2673 or ABAYE1306

MET transport
1. L-methionine transport via ABC system (METabc)
   ATP C10H12N5O13P3 [cytosol] + H2O [cytosol] + L-Methionine [extracellular space] => ADP C10H12N5O10P2 [cytosol] + H+ [cytosol] + L-Methionine [cytosol] + Phosphate [cytosol]
   Genes: (ABAYE1365 or ABAYE2168 or ABAYE2167 or ABAYE2638) and (ABAYE2170 or ABAYE1363)
2. L methionine reversible transport via proton symport (METt2r)
   H+ [extracellular space] + L-Methionine [extracellular space] => H+ [cytosol] + L-Methionine [cytosol]

PHE transport
1. L phenylalanine reversible transport via proton symport (PHEt2r)
   H+ [extracellular space] + L-Phenylalanine [extracellular space] => H+ [cytosol] + L-Phenylalanine [cytosol]
   Genes: ABAYE1600 and (ABAYE1031 or ABAYE0069 or ABAYE0720)
2. L-phenylalanine transport via diffusion (extracellular to cytosol) (PHEtec)
   L-Phenylalanine [extracellular space] => L-Phenylalanine [cytosol]

SER transport
1. L-serine transport via ABC system (SERabc)
   ATP C10H12N5O13P3 [cytosol] + H2O [cytosol] + L-Serine [extracellular space] => ADP C10H12N5O10P2 [cytosol] + H+ [cytosol] + Phosphate [cytosol] + L-Serine [cytosol]
2. L serine reversible transport via proton symport (SERt2r)
   H+ [extracellular space] + L-Serine [extracellular space] => H+ [cytosol] + L-Serine [cytosol]

THR transport
1. L-threonine transport via ABC system (THRabc)
   ATP C10H12N5O13P3 [cytosol] + H2O [cytosol] + L-Threonine [extracellular space] => ADP C10H12N5O10P2 [cytosol] + H+ [cytosol] + Phosphate [cytosol] + L-Threonine [cytosol]
2. L threonine reversible transport via proton symport (THRt2r)
   H+ [extracellular space] + L-Threonine [extracellular space] => H+ [cytosol] + L-Threonine [cytosol]

TRP transport
1. L tryptophan reversible transport via proton symport (TRPt2r)
   H+ [extracellular space] + L-Tryptophan [extracellular space] => H+ [cytosol] + L-Tryptophan [cytosol]
   Genes: ABAYE1031 or ABAYE0069 or ABAYE0720

TYR transport
1. L tyrosine reversible transport via proton symport (TYRt2r)
   H+ [extracellular space] + L-Tyrosine [extracellular space] => H+ [cytosol] + L-Tyrosine [cytosol]
   Genes: ABAYE1031 or ABAYE0069 or ABAYE0720
2. L-tyrosine transport (TYRt)
   L-Tyrosine [extracellular space] => L-Tyrosine [cytosol]

VAL transport
1. L-valine transport via ABC system (VALabc)
   ATP C10H12N5O13P3 [cytosol] + H2O [cytosol] + L-Valine [extracellular space] => ADP C10H12N5O10P2 [cytosol] + H+ [cytosol] + Phosphate [cytosol] + L-Valine [cytosol]
2. L valine reversible transport via proton symport (VALt2r)
   H+ [extracellular space] + L-Valine [extracellular space] => H+ [cytosol] + L-Valine [cytosol]
   Genes: ABAYE1619

DSER transport
1. D-serine transport via proton symport (DSERt2)
   H+ [extracellular space] + D-Serine [extracellular space] => H+ [cytosol] + D-Serine [cytosol]

ORN transport
1. Ornithine transport via ABC system (ORNabc), EC 3.6.3.21
   ATP C10H12N5O13P3 [cytosol] + H2O [cytosol] + Ornithine [extracellular space] => ADP C10H12N5O10P2 [cytosol] + H+ [cytosol] + Ornithine [cytosol] + Phosphate [cytosol]
   Genes: ABAYE2253

PTRC transport
1. Putrescine transport via ABC system (PTRCabc), EC 3.6.3.31
   ATP C10H12N5O13P3 [cytosol] + H2O [cytosol] + Putrescine [extracellular space] => ADP C10H12N5O10P2 [cytosol] + H+ [cytosol] + Phosphate [cytosol] + Putrescine [cytosol]

SPRMD transport
1. Spermidine transport via ABC system (SPMDabc), EC 3.6.3.31
   ATP C10H12N5O13P3 [cytosol] + H2O [cytosol] + Spermidine [extracellular space] => ADP C10H12N5O10P2 [cytosol] + H+ [cytosol] + Phosphate [cytosol] + Spermidine [cytosol]

UREA transport
1. Urea transport via facilitate diffusion (UREAt)
   Urea CH4N2O [extracellular space] => Urea CH4N2O [cytosol]

CHOLINE transport
1. Choline transport via proton symport (CHLt2)
   Choline C5H14NO [extracellular space] + H+ [extracellular space] => Choline C5H14NO [cytosol] + H+ [cytosol]
   Genes: ABAYE2963 or (ABAYE2864 or ABAYE2865 or ABAYE0190)

ADN transport
1. Adenosine transport in via proton symport (ADNt2)
   Adenosine [extracellular space] + H+ [extracellular space] => Adenosine [cytosol] + H+ [cytosol]

CYTD transport
1. Cytidine transport in via proton symport (CYTDt2)
   Cytidine [extracellular space] + H+ [extracellular space] => Cytidine [cytosol] + H+ [cytosol]

DA transport
1. Deoxyadenosine transport in via proton symport (DADNt2)
   Deoxyadenosine [extracellular space] + H+ [extracellular space] => Deoxyadenosine [cytosol] + H+ [cytosol]

DC transport
1. Deoxycytidine transport in via proton symport (DCYTt2)
   Deoxycytidine [extracellular space] + H+ [extracellular space] => Deoxycytidine [cytosol] + H+ [cytosol]

DG transport
1. Deoxyguanosine transport in via proton symport (DGSNt2)
   Deoxyguanosine [extracellular space] + H+ [extracellular space] => Deoxyguanosine [cytosol] + H+ [cytosol]

DT transport
1. Thymidine transport in via proton symport (THMDt2)
   H+ [extracellular space] + Thymidine C10H14N2O5 [extracellular space] => H+ [cytosol] + Thymidine C10H14N2O5 [cytosol]

DU transport
1. Deoxyuridine transport in via proton symport (DURIt2)
   Deoxyuridine [extracellular space] + H+ [extracellular space] => Deoxyuridine [cytosol] + H+ [cytosol]

GSN transport
1. Guanosine transport in via proton symport (GSNt2)
   Guanosine [extracellular space] + H+ [extracellular space] => Guanosine [cytosol] + H+ [cytosol]

URI transport
1. Uridine transport in via proton symport (URIt2)
   H+ [extracellular space] + Uridine [extracellular space] => H+ [cytosol] + Uridine [cytosol]

CT transport
1. Cytosine transport in via proton symport (CSNt2)
   Cytosine [extracellular space] + H+ [extracellular space] => Cytosine [cytosol] + H+ [cytosol]
   Genes: ABAYE2331 or ABAYE2145

XAN transport
1. Xanthine transport in via proton symport (XANt2)
   H+ [extracellular space] + Xanthine [extracellular space] => H+ [cytosol] + Xanthine [cytosol]
   Genes: ABAYE0645

URA transport
1. Uracil transport in via proton symport (URAt2)
   H+ [extracellular space] + Uracil [extracellular space] => H+ [cytosol] + Uracil [cytosol]
   Genes: ABAYE0027 or (ABAYE2331 or ABAYE2145)

TR transport
1. Taurine transport via ABC system (TAURabc), EC 3.6.3.36
   ATP C10H12N5O13P3 [cytosol] + H2O [cytosol] + Taurine C2H7NO3S [extracellular space] => ADP C10H12N5O10P2 [cytosol] + H+ [cytosol] + Phosphate [cytosol] + Taurine C2H7NO3S [cytosol]
   Genes: tauB or ABAYE2210 or ABAYE2212 or ((ABAYE3841 or ABAYE3840) and ABAYE3843 and ssuB)

ETHA transport
1. Ethanolamine transport inout via proton symport (ETHAt6)
   Ethanolamine [extracellular space] + H+ [extracellular space] => Ethanolamine [cytosol] + H+ [cytosol]

BETAINE transport
1. Glycine betaine transport via ABC system (GLYBabc)
   ATP C10H12N5O13P3 [cytosol] + Glycine betaine [extracellular space] + H2O [cytosol] => ADP C10H12N5O10P2 [cytosol] + Glycine betaine [cytosol] + H+ [cytosol] + Phosphate [cytosol]
   Genes: ABAYE3090

BZ transport
1. Benzoate transport (diffusion) (BZt)
   Benzoate [extracellular space] => Benzoate [cytosol]

Cyanoamino acid metabolism
1. GGGTPP1
   N-Carbamoyl-beta-alanine + L-Glutamate + H+ => Gamma-Glutamyl-beta-cyanoalanine  (cytosol)
   Genes: ABAYE2905
2. GGGTPP2
   3-Aminopropiononitrile + L-Glutamate + H+ => Gamma-Glutamyl-beta-aminopropiononitrile  (cytosol)
   Genes: ABAYE2905

Glycolysis/Gluconeogensis/Butanoate metabolism
1. Acetolactate synthase (step 1) (ACLSa)
   H+ + Pyruvate + Thiamine diphosphate => 2-(alpha-Hydroxyethyl)thiamine diphosphate + CO2  (cytosol)

Fatty acid biosynthesis             (nonanoic acid; c9:0)
1. NONACP
   3 Malonyl-[acyl-carrier protein] + 6 NADPH + Propanoyl-ACP => 3 Acyl carrier protein + 3 CO2 + 6 NADP+ + Nonanoyl-ACP  (cytosol)
   Genes: ABAYE1514 or ABAYE1706 or ABAYE2246 or (ABAYE2992 and ABAYE3250 and ABAYE2951 and ABAYE2562 and ABAYE1586)

Fatty acid biosynthesis             (decanoic acid; c10:0)
1. DECACP
   Acetyl-ACP + 4 Malonyl-[acyl-carrier protein] + 8 NADPH => 4 Acyl carrier protein + 4 CO2 + Decanoyl acyl carrier protein + 8 NADP+  (cytosol)
   Genes: ABAYE1514 or ABAYE1706 or ABAYE2246 or (ABAYE2992 and ABAYE3250 and ABAYE2951 and ABAYE2562 and ABAYE1586)

Fatty acid biosynthesis         (undecanoic acid; c11:0)
1. UNDACP
   4 Malonyl-[acyl-carrier protein] + 8 NADPH + Propanoyl-ACP => 4 Acyl carrier protein + 4 CO2 + 8 NADP+ + Undecanoyl-ACP  (cytosol)
   Genes: ABAYE1514 or ABAYE1706 or ABAYE2246 or (ABAYE2992 and ABAYE3250 and ABAYE2951 and ABAYE2562 and ABAYE1586)

Fatty acid biosynthesis         (dodecanoic acid; c12:0)
1. DODECACP
   Acetyl-ACP + 5 Malonyl-[acyl-carrier protein] + 10 NADPH => 5 Acyl carrier protein + 5 CO2 + Dodecanoyl-ACP + 10 NADP+  (cytosol)
   Genes: ABAYE1514 or ABAYE1706 or ABAYE2246 or (ABAYE2992 and ABAYE3250 and ABAYE2951 and ABAYE2562 and ABAYE1586)

Fatty acid biosynthesis           (tridecanoic acid; c13:0)
1. TRIACP
   5 Malonyl-[acyl-carrier protein] + 10 NADPH + Propanoyl-ACP => 5 Acyl carrier protein + 5 CO2 + 10 NADP+ + Tridecanoyl-ACP  (cytosol)
   Genes: ABAYE1514 or ABAYE1706 or ABAYE2246 or (ABAYE2992 and ABAYE3250 and ABAYE2951 and ABAYE2562 and ABAYE1586)

Fatty acid biosynthesis       (tetradecanoic acid; c14:0)
1. TETACP
   Acetyl-ACP + 6 Malonyl-[acyl-carrier protein] + 12 NADPH => 6 Acyl carrier protein + 6 CO2 + 12 NADP+ + Tetradecanoyl-ACP  (cytosol)
   Genes: ABAYE1514 or ABAYE1706 or ABAYE2246 or (ABAYE2992 and ABAYE3250 and ABAYE2951 and ABAYE2562 and ABAYE1586)

Fatty acid biosynthesis     (pentadecanoic acid; c15:0)
1. PENACP
   6 Malonyl-[acyl-carrier protein] + 12 NADPH + Propanoyl-ACP => 6 Acyl carrier protein + 6 CO2 + 12 NADP+ + Pentadecanoyl-ACP  (cytosol)
   Genes: ABAYE1514 or ABAYE1706 or ABAYE2246 or (ABAYE2992 and ABAYE3250 and ABAYE2951 and ABAYE2562 and ABAYE1586)

Fatty acid biosynthesis     (pentadecenoic acid; c15:1)
1. PENEACP
   6 Malonyl-[acyl-carrier protein] + 11 NADPH + Propanoyl-ACP => 6 Acyl carrier protein + 6 CO2 + 11 NADP+ + Pentadecenoyl-ACP  (cytosol)
   Genes: ABAYE1514 or ABAYE1706 or ABAYE2246 or (ABAYE2992 and ABAYE3250 and ABAYE2951 and ABAYE2562 and ABAYE1586)

Fatty acid biosynthesis      (hexadecanoic acid; c16:0)
1. HEXACP
   Acetyl-ACP + 7 Malonyl-[acyl-carrier protein] + 14 NADPH => 7 Acyl carrier protein + 7 CO2 + Hexanoyl acyl carrier protein + 14 NADP+  (cytosol)
   Genes: ABAYE1514 or ABAYE1706 or ABAYE2246 or (ABAYE2992 and ABAYE3250 and ABAYE2951 and ABAYE2562 and ABAYE1586)

Fatty acid biosynthesis      (hexadecenoic acid; c16:1)
1. HEXEACP
   Acetyl-ACP + 7 Malonyl-[acyl-carrier protein] + 13 NADPH => 7 Acyl carrier protein + 7 CO2 + Hexadecenoyl-ACP + 13 NADP+  (cytosol)
   Genes: ABAYE1514 or ABAYE1706 or ABAYE2246 or (ABAYE2992 and ABAYE3250 and ABAYE2951 and ABAYE2562 and ABAYE1586)

Fatty acid biosynthesis     (heptadecanoic acid; c17:0)
1. HEPACP
   7 Malonyl-[acyl-carrier protein] + 14 NADPH + Propanoyl-ACP => 7 Acyl carrier protein + 7 CO2 + Heptadecanoyl-ACP + 14 NADP+  (cytosol)
   Genes: ABAYE1514 or ABAYE1706 or ABAYE2246 or (ABAYE2992 and ABAYE3250 and ABAYE2951 and ABAYE2562 and ABAYE1586)

Fatty acid biosynthesis     (heptadecenoic acid; c17:1)
1. HEPEACP
   7 Malonyl-[acyl-carrier protein] + 13 NADPH + Propanoyl-ACP => 7 Acyl carrier protein + 7 CO2 + Heptadecenoyl-ACP + 13 NADP+  (cytosol)
   Genes: ABAYE1514 or ABAYE1706 or ABAYE2246 or (ABAYE2992 and ABAYE3250 and ABAYE2951 and ABAYE2562 and ABAYE1586)

Fatty acid biosynthesis      (octadecanoic acid; c18:0)
1. OCTACP
   Acetyl-ACP + 8 Malonyl-[acyl-carrier protein] + 16 NADPH => 8 Acyl carrier protein + 8 CO2 + 16 NADP+ + Octanoyl acyl carrier protein  (cytosol)
   Genes: ABAYE1514 or ABAYE1706 or ABAYE2246 or (ABAYE2992 and ABAYE3250 and ABAYE2951 and ABAYE2562 and ABAYE1586)

Fatty acid biosynthesis      (octadecenoic acid; c18:1)
1. OCTEACP
   Acetyl-ACP + 8 Malonyl-[acyl-carrier protein] + 15 NADPH => 8 Acyl carrier protein + 8 CO2 + 15 NADP+ + Octadecenoyl-ACP  (cytosol)
   Genes: ABAYE1514 or ABAYE1706 or ABAYE2246 or (ABAYE2992 and ABAYE3250 and ABAYE2951 and ABAYE2562 and ABAYE1586)

Fatty acid biosynthesis     (nonadecanoic acid; c19:0)
1. NONAACP
   8 Malonyl-[acyl-carrier protein] + 16 NADPH + Propanoyl-ACP => 8 Acyl carrier protein + 8 CO2 + 16 NADP+ + Nonadecanoyl-ACP  (cytosol)
   Genes: ABAYE1514 or ABAYE1706 or ABAYE2246 or (ABAYE2992 and ABAYE3250 and ABAYE2951 and ABAYE2562 and ABAYE1586)

Fatty acid biosynthesis     (nonadecenoic acid; c19:1)
1. NONEACP
   8 Malonyl-[acyl-carrier protein] + 15 NADPH + Propanoyl-ACP => 8 Acyl carrier protein + 8 CO2 + 15 NADP+ + Nonadecenoyl-ACP  (cytosol)
   Genes: ABAYE1514 or ABAYE1706 or ABAYE2246 or (ABAYE2992 and ABAYE3250 and ABAYE2951 and ABAYE2562 and ABAYE1586)

Fatty acid biosynthesis          (eicosanoic acid; c20:0)
1. EICACP
   Acetyl-ACP + 9 Malonyl-[acyl-carrier protein] + 18 NADPH => 9 Acyl carrier protein + 9 CO2 + Eicosanoyl-ACP + 18 NADP+  (cytosol)
   Genes: ABAYE1514 or ABAYE1706 or ABAYE2246 or (ABAYE2992 and ABAYE3250 and ABAYE2951 and ABAYE2562 and ABAYE1586)

Fatty acid metabolism           (decanoic acid; c10:0)
1. DECACID
   ATP C10H12N5O13P3 + 5 CoA + Decanoic acid + 4 FAD + 4 NAD+ => 5 Acetyl-CoA + AMP C10H12N5O7P + 4 FADH2 + 4 NADH + Diphosphate  (cytosol)
   Genes: (ABAYE2630 or ABAYE3678) and ABAYE1145 and (ABAYE0436 or ABAYE1204 or ABAYE2631) and (ABAYE1411 or ABAYE2460 or ABAYE3470) and (ABAYE0482 or ABAYE0915 or ABAYE2065 or ABAYE2290 or ABAYE2304 or ABAYE2311 or ABAYE2369 or ABAYE2370 or ABAYE2628 or ABAYE2852 or ABAYE3186 or ABAYE3470 or ABAYE3763 or ABAYE3764) and ABAYE3097 and ABAYE3471

Fatty acid metabolism           (dodecanoic acid; c12:0)
1. DODECACID
   ATP C10H12N5O13P3 + 6 CoA + Dodecanoic acid + 5 FAD + 5 NAD+ => 6 Acetyl-CoA + AMP C10H12N5O7P + 5 FADH2 + 5 NADH + Diphosphate  (cytosol)
   Genes: (ABAYE2630 or ABAYE3678) and ABAYE1145 and (ABAYE0436 or ABAYE1204 or ABAYE2631) and (ABAYE1411 or ABAYE2460 or ABAYE3470) and (ABAYE0482 or ABAYE0915 or ABAYE2065 or ABAYE2290 or ABAYE2304 or ABAYE2311 or ABAYE2369 or ABAYE2370 or ABAYE2628 or ABAYE2852 or ABAYE3186 or ABAYE3470 or ABAYE3763 or ABAYE3764) and ABAYE3097 and ABAYE3471

Fatty acid metabolism        (tetradecanoic acid; c14:0)
1. TETDECACID
   ATP C10H12N5O13P3 + 7 CoA + 6 FAD + 6 NAD+ + Tetradecanoic acid => 7 Acetyl-CoA + AMP C10H12N5O7P + 6 FADH2 + 6 NADH + Diphosphate  (cytosol)
   Genes: (ABAYE2630 or ABAYE3678) and ABAYE1145 and (ABAYE0436 or ABAYE1204 or ABAYE2631) and (ABAYE1411 or ABAYE2460 or ABAYE3470) and (ABAYE0482 or ABAYE0915 or ABAYE2065 or ABAYE2290 or ABAYE2304 or ABAYE2311 or ABAYE2369 or ABAYE2370 or ABAYE2628 or ABAYE2852 or ABAYE3186 or ABAYE3470 or ABAYE3763 or ABAYE3764) and ABAYE3097 and ABAYE3471

Fatty acid metabolism      (pentadecanoic acid; c15:0)
1. PENDECACID
   ATP C10H12N5O13P3 + 7 CoA + 6 FAD + 6 NAD+ + Pentadecanoic acid => 6 Acetyl-CoA + AMP C10H12N5O7P + 6 FADH2 + 6 NADH + Propanoyl-CoA + Diphosphate  (cytosol)
   Genes: (ABAYE2630 or ABAYE3678) and ABAYE1145 and (ABAYE0436 or ABAYE1204 or ABAYE2631) and (ABAYE1411 or ABAYE2460 or ABAYE3470) and (ABAYE0482 or ABAYE0915 or ABAYE2065 or ABAYE2290 or ABAYE2304 or ABAYE2311 or ABAYE2369 or ABAYE2370 or ABAYE2628 or ABAYE2852 or ABAYE3186 or ABAYE3470 or ABAYE3763 or ABAYE3764) and ABAYE3097 and ABAYE3471

Fatty acid metabolism       (hexadecanoic acid; c16:0)
1. HEXDECACID
   ATP C10H12N5O13P3 + 8 CoA + 7 FAD + Hexadecanoic acid + 7 NAD+ => 8 Acetyl-CoA + AMP C10H12N5O7P + 7 FADH2 + 7 NADH + Diphosphate  (cytosol)
   Genes: (ABAYE2630 or ABAYE3678) and ABAYE1145 and (ABAYE0436 or ABAYE1204 or ABAYE2631) and (ABAYE1411 or ABAYE2460 or ABAYE3470) and (ABAYE0482 or ABAYE0915 or ABAYE2065 or ABAYE2290 or ABAYE2304 or ABAYE2311 or ABAYE2369 or ABAYE2370 or ABAYE2628 or ABAYE2852 or ABAYE3186 or ABAYE3470 or ABAYE3763 or ABAYE3764) and ABAYE3097 and ABAYE3471

Fatty acid metabolism       (hexadecenoic acid; c16:1)
1. HEXEDECACID
   ATP C10H12N5O13P3 + 8 CoA + 7 FAD + Hexadecenoic acid + 7 NAD+ => 8 Acetyl-CoA + AMP C10H12N5O7P + 7 FADH2 + 7 NADH + Diphosphate  (cytosol)
   Genes: (ABAYE2630 or ABAYE3678) and ABAYE1145 and (ABAYE0436 or ABAYE1204 or ABAYE2631) and (ABAYE1411 or ABAYE2460 or ABAYE3470) and (ABAYE0482 or ABAYE0915 or ABAYE2065 or ABAYE2290 or ABAYE2304 or ABAYE2311 or ABAYE2369 or ABAYE2370 or ABAYE2628 or ABAYE2852 or ABAYE3186 or ABAYE3470 or ABAYE3763 or ABAYE3764) and ABAYE3097 and ABAYE3471

Fatty acid metabolism       (heptadecanoic acid; c17:0)
1. HEPDECACID
   ATP C10H12N5O13P3 + 8 CoA + 7 FAD + Heptadecanoic acid + 7 NAD+ => 7 Acetyl-CoA + AMP C10H12N5O7P + 7 FADH2 + 7 NADH + Propanoyl-CoA + Diphosphate  (cytosol)
   Genes: (ABAYE2630 or ABAYE3678) and ABAYE1145 and (ABAYE0436 or ABAYE1204 or ABAYE2631) and (ABAYE1411 or ABAYE2460 or ABAYE3470) and (ABAYE0482 or ABAYE0915 or ABAYE2065 or ABAYE2290 or ABAYE2304 or ABAYE2311 or ABAYE2369 or ABAYE2370 or ABAYE2628 or ABAYE2852 or ABAYE3186 or ABAYE3470 or ABAYE3763 or ABAYE3764) and ABAYE3097 and ABAYE3471

Fatty acid metabolism       (heptadecenoic acid; c17:1)
1. HEPEDECACID
   ATP C10H12N5O13P3 + 8 CoA + 7 FAD + Heptadecenoic acid + 7 NAD+ => 7 Acetyl-CoA + AMP C10H12N5O7P + 7 FADH2 + 7 NADH + Propanoyl-CoA + Diphosphate  (cytosol)
   Genes: (ABAYE2630 or ABAYE3678) and ABAYE1145 and (ABAYE0436 or ABAYE1204 or ABAYE2631) and (ABAYE1411 or ABAYE2460 or ABAYE3470) and (ABAYE0482 or ABAYE0915 or ABAYE2065 or ABAYE2290 or ABAYE2304 or ABAYE2311 or ABAYE2369 or ABAYE2370 or ABAYE2628 or ABAYE2852 or ABAYE3186 or ABAYE3470 or ABAYE3763 or ABAYE3764) and ABAYE3097 and ABAYE3471

Fatty acid metabolism        (octadecanoic acid; c18:0)
1. OCTDECACID
   ATP C10H12N5O13P3 + 9 CoA + 8 FAD + 8 NAD+ + Octadecanoic acid => 9 Acetyl-CoA + AMP C10H12N5O7P + 8 FADH2 + 8 NADH + Diphosphate  (cytosol)
   Genes: (ABAYE2630 or ABAYE3678) and ABAYE1145 and (ABAYE0436 or ABAYE1204 or ABAYE2631) and (ABAYE1411 or ABAYE2460 or ABAYE3470) and (ABAYE0482 or ABAYE0915 or ABAYE2065 or ABAYE2290 or ABAYE2304 or ABAYE2311 or ABAYE2369 or ABAYE2370 or ABAYE2628 or ABAYE2852 or ABAYE3186 or ABAYE3470 or ABAYE3763 or ABAYE3764) and ABAYE3097 and ABAYE3471

Fatty acid metabolism        (octadecenoic acid; c18:1)
1. OCTEDECACID
   ATP C10H12N5O13P3 + 9 CoA + 8 FAD + 8 NAD+ + Octadecenoic acid => 9 Acetyl-CoA + AMP C10H12N5O7P + 8 FADH2 + 8 NADH + Diphosphate  (cytosol)
   Genes: (ABAYE2630 or ABAYE3678) and ABAYE1145 and (ABAYE0436 or ABAYE1204 or ABAYE2631) and (ABAYE1411 or ABAYE2460 or ABAYE3470) and (ABAYE0482 or ABAYE0915 or ABAYE2065 or ABAYE2290 or ABAYE2304 or ABAYE2311 or ABAYE2369 or ABAYE2370 or ABAYE2628 or ABAYE2852 or ABAYE3186 or ABAYE3470 or ABAYE3763 or ABAYE3764) and ABAYE3097 and ABAYE3471

Transport, Extracellular
1. Ammonia reversible transport (NH4t)
   Ammonium [extracellular space] <=> Ammonium [cytosol]
   Genes: ABAYE0735 or ABAYE3548
2. H2O transport via diffusion (H2Ot)
   H2O [extracellular space] <=> H2O [cytosol]